Glycolysis / Gluconeogenesis in Pseudomonas aeruginosa
Subsystem of Pseudomonas_aeruginosa_W70332_SEED_model (liaochen1988/Source_code_for_Pseudomonas_Metabolomics_Paper), a genome-scale metabolic model of Pseudomonas aeruginosa. It holds 22 reactions and 38 genes.
The model file names no subsystems; reactions are grouped by the subsystem or pathway that their identifiers have in BiGG, VMH, KEGG or MetaCyc, so a group may be only a fragment of its pathway.

- ATP + Oxaloacetate → ADP + CO2 + Phosphoenolpyruvate in the cytosol_0. ATP oxaloacetate carboxy lyase transphosphorylatingphosphoenolpyruvate forming (EC 4.1.1.49), encoded by fig|287.6630.peg.3073 or fig|287.6630.peg.5951.
- Oxaloacetate + ITP ⇌ CO2 + Phosphoenolpyruvate + IDP in the cytosol_0. ITP oxaloacetate carboxy lyase adding ITP phosphoenolpyruvate forming (EC 4.1.1.32), encoded by fig|287.6630.peg.6083.
- ATP + Pyruvate ⇌ ADP + Phosphoenolpyruvate + H+ in the cytosol_0. ATP pyruvate 2 O phosphotransferase (EC 2.7.1.40), encoded by fig|287.6630.peg.4095 or fig|287.6630.peg.4929.
- 2-Phospho-D-glycerate ⇌ H2O + Phosphoenolpyruvate in the cytosol_0. 2 phospho D glycerate hydro lyase phosphoenolpyruvate forming (EC 4.2.1.11), encoded by fig|287.6630.peg.1386.
- Oxaloacetate + GTP → CO2 + GDP + Phosphoenolpyruvate in the cytosol_0. GTP oxaloacetate carboxy lyase adding GTPphosphoenolpyruvate forming (EC 4.1.1.32), encoded by fig|287.6630.peg.6083.
- NAD + L-Lactate ⇌ NADH + Pyruvate + H+ in the cytosol_0. (S)-Lactate:NAD+ oxidoreductase (EC 1.1.1.27), encoded by (fig|287.6630.peg.5505 or fig|287.6630.peg.2968) or (fig|287.6630.peg.2968 or fig|287.6630.peg.5505).
- Pyruvate + TPP + H+ → CO2 + 2-Hydroxyethyl-ThPP in the cytosol_0. pyruvate thiamin diphosphate acetaldehydetransferase decarboxylating (EC 1.2.4.1, 2.2.1.6, 4.1.1.1), encoded by (fig|287.6630.peg.5425 and fig|287.6630.peg.5426) or fig|287.6630.peg.5761.
- Lipoamide + 2-Hydroxyethyl-ThPP ⇌ TPP + S-Acetyldihydrolipoamide in the cytosol_0. 2-(alpha-Hydroxyethyl)thiamine diphosphate:lipoamide (EC 1.2.4.1), encoded by fig|287.6630.peg.5761.
- Acetyl-CoA + Dihydrolipoamide ⇌ CoA + S-Acetyldihydrolipoamide in the cytosol_0. acetyl-CoA:enzyme N6-(dihydrolipoyl)lysine S-acetyltransferase (EC 2.3.1.12), encoded by fig|287.6630.peg.5763 or fig|287.6630.peg.843.
- 2-Phospho-D-glycerate ⇌ 3-Phosphoglycerate in the cytosol_0. 2-Phospho-D-glycerate 2,3-phosphomutase (EC 5.4.2.1, 5.4.2.11, 5.4.2.12), encoded by fig|287.6630.peg.5883.
- ATP + 3-Phosphoglycerate ⇌ ADP + 1,3-Bisphospho-D-glycerate in the cytosol_0. ATP:3-phospho-D-glycerate 1-phosphotransferase (EC 2.7.2.3), encoded by fig|287.6630.peg.608.
- NAD + Phosphate + Glyceraldehyde3-phosphate ⇌ NADH + H+ + 1,3-Bisphospho-D-glycerate in the cytosol_0. D-Glyceraldehyde-3-phosphate:NAD+ oxidoreductase(phosphorylating) (EC 1.2.1.12, 1.2.1.59), encoded by fig|287.6630.peg.1824.
- H+ + 1,3-Bisphospho-D-glycerate ⇌ DPG in the cytosol_0. 3 phospho D glycerate 1 2 phosphomutase (EC 5.4.2.1, 5.4.2.4), encoded by fig|287.6630.peg.6085 or fig|287.6630.peg.2144.
- NADPH + H+ + 1,3-Bisphospho-D-glycerate → NADP + Phosphate + Glyceraldehyde3-phosphate in the cytosol_0. D-Glyceraldehyde-3-phosphate:NADP+ oxidoreductase(phosphorylating) (EC 1.2.1.13, 1.2.1.59), encoded by fig|287.6630.peg.291.
- Glyceraldehyde3-phosphate ⇌ Glycerone-phosphate in the cytosol_0. D glyceraldehyde 3 phosphate aldose ketose isomerase (EC 5.3.1.1), encoded by fig|287.6630.peg.5482.
- NAD + Ethanol ⇌ NADH + H+ + Acetaldehyde in the cytosol_0. Ethanol:NAD+ oxidoreductase (EC 1.1.1.1, 1.1.1.71), encoded by (fig|287.6630.peg.3468 or fig|287.6630.peg.3082 or fig|287.6630.peg.5945 or fig|287.6630.peg.4371 or fig|287.6630.peg.6193 or fig|287.6630.peg.3083 or fig|287.6630.peg.3341) or (fig|287.6630.peg.5945 or fig|287.6630.peg.3082 or fig|287.6630.peg.3468 or fig|287.6630.peg.3083 or fig|287.6630.peg.3341 or fig|287.6630.peg.6193 or fig|287.6630.peg.4371).
- H2O + NAD + Acetaldehyde → NADH + Acetate + 2 H+ in the cytosol_0. Acetaldehyde:NAD+ oxidoreductase (EC 1.2.1.3, 1.2.1.5), encoded by fig|287.6630.peg.978 or fig|287.6630.peg.235 or fig|287.6630.peg.6074 or fig|287.6630.peg.3335 or fig|287.6630.peg.3475 or fig|287.6630.peg.804 or fig|287.6630.peg.400.
- Glucose-1-phosphate ⇌ D-glucose-6-phosphate in the cytosol_0. alpha-D-Glucose 1-phosphate 1,6-phosphomutase (EC 5.4.2.2, 5.4.2.5), encoded by fig|287.6630.peg.6085.
- D-glucose-6-phosphate ⇌ beta-D-Glucose 6-phosphate in the cytosol_0. alpha-D-Glucose 6-phosphate ketol-isomerase (EC 5.1.3.15, 5.3.1.9), encoded by fig|287.6630.peg.5465.
- beta-D-Glucose 6-phosphate ⇌ D-fructose-6-phosphate in the cytosol_0. beta-D-Glucose 6-phosphate ketol-isomerase (EC 5.3.1.9), encoded by fig|287.6630.peg.5465.
- ATP + beta-D-Glucose ⇌ ADP + H+ + beta-D-Glucose 6-phosphate in the cytosol_0. ATP beta D glucose 6 phosphotransferase (EC 2.7.1.1, 2.7.1.2), encoded by fig|287.6630.peg.1826.
- D-Glucose ⇌ beta-D-Glucose in the cytosol_0. D glucose 1 epimerase (EC 5.1.3.3), encoded by fig|287.6630.peg.1834 or fig|287.6630.peg.6188.